Cardiolipin Biosynthesis CL(20:5(5Z,8Z,11Z,14Z,17Z)/14:0/20:3(11Z,14Z,17Z)/20:4(5Z,8Z,11Z,14Z)) (SMP0229471)

Organism: Homo sapiens
Category: Metabolite Pathway / Metabolic

Summary
Cardiolipin (CL) is an important component of the inner mitochondrial membrane where it constitutes about 20% of the total lipid composition. It is essential for the optimal function of numerous enzymes that are involved in mitochondrial energy metabolism (Wikipedia). Cardiolipin biosynthesis occurs mainly in the mitochondria, but there also exists an alternative synthesis route for CDP-diacylglycerol that takes place in the endoplasmic reticulum. This second route may supplement this pathway. All membrane-localized enzymes are coloured dark green in the image. First, dihydroxyacetone phosphate (or glycerone phosphate) from glycolysis is used by the cytosolic enzyme glycerol-3-phosphate dehydrogenase [NAD(+)] to synthesize sn-glycerol 3-phosphate. Second, the mitochondrial outer membrane enzyme glycerol-3-phosphate acyltransferase esterifies an acyl-group to the sn-1 position of sn-glycerol 3-phosphate to form 1-acyl-sn-glycerol 3-phosphate (lysophosphatidic acid or LPA). Third, the enzyme 1-acyl-sn-glycerol-3-phosphate acyltransferase converts LPA into phosphatidic acid (PA or 1,2-diacyl-sn-glycerol 3-phosphate) by esterifying an acyl-group to the sn-2 position of the glycerol backbone. PA is then transferred to the inner mitochondrial membrane to continue cardiolipin synthesis. Fourth, magnesium-dependent phosphatidate cytidylyltransferase catalyzes the conversion of PA into CDP-diacylglycerol. Fifth, CDP-diacylglycerol--glycerol-3-phosphate 3-phosphatidyltransferase synthesizes phosphatidylglycerophosphate (PGP). Sixth, phosphatidylglycerophosphatase and protein-tyrosine phosphatase dephosphorylates PGP to form phosphatidylglycerol (PG). Last, cardiolipin synthase catalyzes the synthesis of cardiolipin by transferring a phosphatidyl group from a second CDP-diacylglycerol to PG. It requires a divalent metal cation cofactor.

Proteins
Glycerol-3-phosphate dehydrogenase [NAD(+)], cytoplasmic (GPD1, P21695); 1-Acyl-sn-glycerol-3-phosphate acyltransferase epsilon (AGPAT5, Q9NUQ2); Phosphatidate cytidylyltransferase 2 (CDS2, O95674); CDP-diacylglycerol--glycerol-3-phosphate 3-phosphatidyltransferase, mitochondrial (PGS1, Q32NB8); Phosphatidylglycerophosphatase and protein-tyrosine phosphatase 1 (PTPMT1, Q8WUK0); Cardiolipin synthase (CRLS1, Q9UJA2); Glycerol-3-phosphate acyltransferase

Genes in the diagram
GPAM

Metabolites
Coenzyme A; Cytidine monophosphate; Cytidine triphosphate; Dihydroxyacetone phosphate; Eicosapentaenoyl-CoA; Glycerol 3-phosphate; Hydrogen Ion; LysoPA(20:5(5Z,8Z,11Z,14Z,17Z)/0:0); NAD; NADH; PA(20:5(5Z,8Z,11Z,14Z,17Z)/14:0); PG(16:0/16:0); Phosphate; Pyrophosphate; Tetradecanoyl-CoA ; Water

Reactions among these elements
1. Dihydroxyacetone phosphate + NADH => Glycerol 3-phosphate + NAD; catalyst: Glycerol-3-phosphate dehydrogenase [NAD(+)], cytoplasmic (GPD1)
2. Eicosapentaenoyl-CoA + Glycerol 3-phosphate => Coenzyme A + LysoPA(20:5(5Z,8Z,11Z,14Z,17Z)/0:0); catalyst: Glycerol-3-phosphate acyltransferase (GPAM)

References
PMID 16678169, PMID 21173190, PMID 22409430, PMID 18238778, PMID 16460752, PMID 24549054, PMID 7772607, PMID 14702039, PMID 17974005